AGORA2 Streptococcus agalactiae CCUG 37741: Tyrosine metabolism
Organism: Streptococcus agalactiae CCUG 37741
4 reactions and 9 genes.

1. 3, 4-Dihydroxyphenylethyleneglycol:NAD+ Oxidoreductase (34DHOXPEGOX), EC 1.1.1.1
   3,4-Dihydroxymandelaldehyde + H+ + NADH ⇌ 3,4-Dihydroxyphenylethyleneglycol + NAD+  (cytosol)
   Genes: SAG0064_RS117375 or SAG0064_RS117370 or QOR44_RS07990 or SAG0064_RS118340

2. 3-Maleylpyruvate cis-trans-isomerase (MPTI)
   Maleylpyruvate ⇌ 3-Fumarylpyruvate  (cytosol)
   Genes: WP_000933071.1

3. ATP:[protein]-L-tyrosine O-phosphotransferase (receptor-type) (PTPT)
   ATP + H+ + Protein tyrosine ⇌ Protein Tyrosine Phosphate + ADP  (cytosol)
   Genes: WP_000002567.1 or WP_001215128.1

4. Tyrosine Transaminase (TYRTA), EC 2.6.1.1, 2.6.1.5, 2.6.1.57, 2.6.1.9
   2-Oxoglutarate + L-tyrosine ⇌ 3-(4-hydroxyphenyl)pyruvate + L-glutamate  (cytosol)
   Genes: 1154813.3.1448_18.peg or 1154813.3.237_21.peg